One subsystem of Path2Models BMID000000140888, a genome-scale metabolic model of Cyanothece sp. (strain PCC 7425 / ATCC 29141): 47 reactions and 79 genes.
The model assigns no subsystems; reactions are grouped by the KEGG pathway of their KEGG reaction, so a group may be only a fragment of its pathway. Arrows are two-way because the pipeline did not curate directions.

reaction | equation | compartment | EC | gene rule | PMID
L-Glutamate:ammonia ligase (ADP-forming) | H(+) + L-glutamine zwitterion + ADP + phosphate ⇌ NH4(+) + ATP + L-glutamate | intracellular | 6.3.1.2 | Cyan7425_0201 or Cyan7425_0282 or Cyan7425_1839 or Cyan7425_1965 or Cyan7425_4041 or Cyan7425_0660 or Cyan7425_1969 or Cyan7425_2799 or MetaCyc_GJDE_4_MONOMER or MetaCyc_GJDE_86_MONOMER or MetaCyc_GJDE_1658_MONOMER or MetaCyc_GJDE_1785_MONOMER or MetaCyc_GJDE_3883_MONOMER | -
L-Glutamate:NADP+ oxidoreductase (deaminating) | H2O + NADP(+) + L-glutamate ⇌ H(+) + NH4(+) + 2-oxoglutarate + NADPH | intracellular | 1.4.1.13, 1.4.1.2, 1.4.1.3, 1.4.1.4 | Cyan7425_4908 or Cyan7425_4061 or MetaCyc_GJDE_4754_MONOMER | -
N2-Acetyl-L-ornithine:2-oxoglutarate aminotransferase | 2-oxoglutarate + N(2)-acetyl-L-ornithine zwitterion ⇌ 2-acetamido-5-oxopentanoate + L-glutamate | intracellular | 2.6.1.11 | Cyan7425_0637 or MetaCyc_GJDE_443_MONOMER | -
N-acetyl-L-glutamate-5-semialdehyde:NADP+ 5-oxidoreductase (phosphrylating) | H(+) + N-acetyl-L-gamma-glutamyl phosphate(3-) + NADPH ⇌ 2-acetamido-5-oxopentanoate + NADP(+) + phosphate | intracellular | 1.2.1.38 | Cyan7425_2538 or MetaCyc_GJDE_2364_MONOMER | -
L-Proline:NADP+ 5-oxidoreductase | 2 H(+) + (S)-1-pyrroline-5-carboxylate + NADPH ⇌ L-proline + NADP(+) | intracellular | 1.5.1.2 | Cyan7425_1472 or MetaCyc_GJDE_1291_MONOMER | -
trans-4-Hydroxy-L-proline:NADP+ 5-oxidoreductase | H(+) + H(+) + NADPH + 1-pyrroline-3-hydroxy-5-carboxylate ⇌ NADP(+) + trans-4-hydroxy-L-proline zwitterion | intracellular | 1.5.1.12, 1.5.1.2 | Cyan7425_1472 | -
trans-4-Hydroxy-L-proline:NAD+ 5-oxidoreductase | H(+) + H(+) + NADH(2-) + 1-pyrroline-3-hydroxy-5-carboxylate ⇌ NAD(+) + trans-4-hydroxy-L-proline zwitterion | intracellular | 1.5.1.12, 1.5.1.2 | Cyan7425_1472 | -
trans-4-Hydroxy-L-proline:(acceptor) oxidoreductase | H(+) + FADH2 + 1-pyrroline-3-hydroxy-5-carboxylate ⇌ trans-4-hydroxy-L-proline zwitterion + FAD | intracellular | 1.5.-.-, 1.5.1.12, 1.5.99.8 | Cyan7425_1472 | -
L-Proline,2-oxoglutarate:oxygen oxidoreductase (4-hydroxylating) | CO(2) + succinate(2-) + trans-4-hydroxy-L-proline zwitterion ⇌ L-proline + 2-oxoglutarate + dioxygen | intracellular | 1.14.11.-, 1.14.11.2, 1.14.11.29 | MetaCyc_GJDE_2228_MONOMER or MetaCyc_GJDE_5003_MONOMER | -
L-erythro-4-hydroxyglutamate:2-oxoglutarate aminotransferase | 2-oxoglutarate + 4-hydroxy-L-glutamate(1-) ⇌ L-glutamate + D-4-hydroxy-2-oxoglutarate | intracellular | 2.6.1.1, 2.6.1.23 | Cyan7425_4061 | -
D-4-Hydroxy-2-oxoglutarate glyoxylate-lyase | pyruvate + glyoxylate ⇌ D-4-hydroxy-2-oxoglutarate | intracellular | 4.1.1.3, 4.1.2.14, 4.1.3.16 | Cyan7425_4279 | -
D-Aspartate:2-oxoglutarate aminotransferase | 4-hydroxy-L-glutamate(1-) + oxaloacetate ⇌ D-4-hydroxy-2-oxoglutarate + D-aspartate(1-) | intracellular | 2.6.1.21 | Cyan7425_4061 | -
L-Glutamine amidohydrolase | H2O + L-glutamine zwitterion ⇌ NH4(+) + L-glutamate | intracellular | 1.4.1.13, 1.4.7.1, 3.5.1.2, 3.5.1.38, 4.3.3.6, 6.3.5.4, 6.3.5.5 | Cyan7425_0660 or Cyan7425_1969 or Cyan7425_2799 or Cyan7425_0201 or Cyan7425_0282 or Cyan7425_1839 or Cyan7425_1965 or Cyan7425_4041 or MetaCyc_GJDE_841_MONOMER or MetaCyc_GJDE_1491_MONOMER or MetaCyc_GJDE_1762_MONOMER or MetaCyc_GJDE_4805_MONOMER or MetaCyc_GJDE_333_MONOMER or MetaCyc_GJDE_466_MONOMER or MetaCyc_GJDE_1789_MONOMER or MetaCyc_GJDE_2628_MONOMER or MetaCyc_GJDE_2779_MONOMER or MetaCyc_GJDE_3713_MONOMER | -
acetyl-CoA:L-glutamate N-acetyltransferase | H(+) + CoA + N-acetyl-L-glutamate(2-) ⇌ acetyl-CoA(4-) + L-glutamate | intracellular | 2.1.4.1, 2.3.1.1 | Cyan7425_5253 or MetaCyc_GJDE_5100_MONOMER | -
N2-Acetyl-L-ornithine:L-glutamate N-acetyltransferase | L-ornithinium(1+) + N-acetyl-L-glutamate(2-) ⇌ N(2)-acetyl-L-ornithine zwitterion + L-glutamate | intracellular | 2.3.1.35 | Cyan7425_5253 or MetaCyc_GJDE_5100_MONOMER | -
N2-Acetyl-L-ornithine amidohydrolase | H2O + N(2)-acetyl-L-ornithine zwitterion ⇌ L-ornithinium(1+) + acetate | intracellular | 3.5.1.14, 3.5.1.16 | Cyan7425_5253 or MetaCyc_GJDE_293_MONOMER | -
L-Arginine:glycine amidinotransferase | L-ornithinium(1+) + guanidinoacetic acid zwitterion ⇌ glycine + L-argininium(1+) | intracellular | 2.1.4.1 | Cyan7425_3009 | -
2-(Nomega-L-arginino)succinate arginine-lyase (fumarate-forming) | L-argininium(1+) + fumarate(2-) ⇌ (N(omega)-L-arginino)succinate(1-) | intracellular | 4.3.2.1 | Cyan7425_2754 or MetaCyc_GJDE_2583_MONOMER | -
L-Citrulline:L-aspartate ligase (AMP-forming) | H(+) + diphosphate(3-) + AMP + (N(omega)-L-arginino)succinate(1-) ⇌ L-citrulline zwitterion + ATP + L-aspartate(1-) | intracellular | 6.3.4.5 | Cyan7425_1848 or MetaCyc_GJDE_1667_MONOMER | -
Carbamoyl-phosphate:L-ornithine carbamoyltransferase | H(+) + L-citrulline zwitterion + phosphate ⇌ L-ornithinium(1+) + carbamoyl phosphate(2-) | intracellular | 2.1.3.3 | Cyan7425_1234 or MetaCyc_GJDE_1051_MONOMER | -
L-Arginine:4-aminobutanoate amidinotransferase | L-ornithinium(1+) + 4-guanidinobutanoic acid zwitterion ⇌ 4-aminobutanoate + L-argininium(1+) | intracellular | 2.1.4.1 | Cyan7425_3009 | -
4-Guanidinobutanoate amidinohydrolase | urea + 4-aminobutanoate ⇌ 4-guanidinobutanoic acid zwitterion + H2O | intracellular | 3.5.3.7 | Cyan7425_3009 | -
4-Guanidinobutanamide amidohydrolase | H2O + 4-guanidiniumylbutanamide(1+) ⇌ 4-guanidinobutanoic acid zwitterion + NH4(+) | intracellular | 3.5.1.4 | MetaCyc_GJDE_2361_MONOMER | -
Urea amidohydrolase | 2 H(+) + urea + H2O ⇌ CO(2) + 2 NH4(+) | intracellular | 3.5.1.5 | Cyan7425_2269 or Cyan7425_2270 or Cyan7425_2271 or MetaCyc_GJDE_2092_MONOMER or MetaCyc_GJDE_2093_MONOMER or MetaCyc_GJDE_2094_MONOMER | -
L-arginine carboxy-lyase (agmatine-forming) | H(+) + L-argininium(1+) ⇌ CO(2) + agmatinium(2+) | intracellular | 4.1.1.19 | Cyan7425_3934 or MetaCyc_GJDE_3774_MONOMER | -
Agmatine iminohydrolase | H2O + agmatinium(2+) ⇌ N-carbamoylputrescinium(1+) + NH4(+) | intracellular | 3.5.3.12 | Cyan7425_2586 or MetaCyc_GJDE_2414_MONOMER | -
N-Carbamoylputrescine amidohydrolase | 2 H(+) + N-carbamoylputrescinium(1+) + H2O ⇌ putrescine + CO(2) + NH4(+) | intracellular | 3.5.1.53 | Cyan7425_4379 or MetaCyc_GJDE_4224_MONOMER | -
urea-1-carboxylate amidohydrolase | 3 H(+) + urea-1-carboxylate + H2O ⇌ 2 CO(2) + 2 NH4(+) | intracellular | 3.5.1.54 | Cyan7425_3252 or MetaCyc_GJDE_3082_MONOMER | -
L-Arginine:oxygen 2-oxidoreductase (decarboxylating) | dioxygen + L-argininium(1+) ⇌ CO(2) + H2O + 4-guanidiniumylbutanamide(1+) | intracellular | 1.13.12.1 | MetaCyc_GJDE_3774_MONOMER | -
ATP:carbamate phosphotransferase | 2 H(+) + carbamoyl phosphate(2-) + ADP ⇌ CO(2) + NH4(+) + ATP | intracellular | 2.7.2.2 | - | -
Carbon-dioxide:ammonia ligase (ADP-forming,carbamate-phosphorylating) | 3 H(+) + carbamoyl phosphate(2-) + 2 ADP + phosphate ⇌ CO(2) + NH4(+) + H2O + 2 ATP | intracellular | 6.3.4.16 | MetaCyc_GJDE_1491_MONOMER or MetaCyc_GJDE_1762_MONOMER | -
N-Acetylputrescine:oxygen oxidoreductase(deaminating)(flavin-containing) | H(+) + NH4(+) + 4-acetamidobutanal + hydrogen peroxide ⇌ H(+) + N-acetylputrescinium + H2O + dioxygen | intracellular | 1.4.3.4 | Cyan7425_3896 or MetaCyc_GJDE_1690_MONOMER | -
Creatinine iminohydrolase | H(+) + creatinine + H2O ⇌ NH4(+) + N-methylhydantoin | intracellular | 3.5.4.1, 3.5.4.21 | Cyan7425_1816 | -
L-glutamate:NAD+ oxidoreductase (deaminating) | H2O + NAD(+) + L-glutamate ⇌ H(+) + NADH(2-) + NH4(+) + 2-oxoglutarate | intracellular | 1.4.1.2, 1.4.1.3, 1.4.1.4 | Cyan7425_4908 or Cyan7425_4061 | -
L-Proline:NAD+ 5-oxidoreductase | H(+) + H(+) + NADH(2-) + (S)-1-pyrroline-5-carboxylate ⇌ L-proline + NAD(+) | intracellular | 1.5.1.2, 1.5.99.8 | Cyan7425_1472 | -
N4-Acetylaminobutanal:NAD+ oxidoreductase | 2 H(+) + NADH(2-) + 4-acetamidobutanoate ⇌ 4-acetamidobutanal + H2O + NAD(+) | intracellular | 1.2.1.3 | MetaCyc_GJDE_1786_MONOMER or MetaCyc_GJDE_2540_MONOMER or MetaCyc_GJDE_2570_MONOMER | -
N-succinyl-L-glutamate 5-semialdehyde:NAD+ oxidoreductase | 2 H(+) + NADH(2-) + N-(3-carboxylatopropanoyl)-L-glutamate(3-) ⇌ N-succinyl-L-glutamic 5-semialdehyde(2-) + H2O + NAD(+) | intracellular | 1.2.1.71 | MetaCyc_GJDE_1786_MONOMER or MetaCyc_GJDE_2540_MONOMER or MetaCyc_GJDE_2570_MONOMER | -
R00135 | H2O + a peptide ⇌ L-proline + a peptide | intracellular | 3.4.11.5 | Cyan7425_1122 or Cyan7425_4484 | -
L-proline:(acceptor) oxidoreductase | H(+) + AH2 + (S)-1-pyrroline-5-carboxylate ⇌ L-proline + an oxidized electron acceptor | intracellular | 1.5.99.8 | Cyan7425_1472 | -
N-acetyl-L-citrulline amidohydrolase | H2O + N-acetyl-L-citrullinate ⇌ L-citrulline zwitterion + acetate | intracellular | 3.5.1.16, 3.5.1.- | MetaCyc_GJDE_293_MONOMER | -
ATP:L-glutamate 5-phosphotransferase | ATP + L-glutamate ⇌ L-gamma-glutamyl phosphate(2-) + ADP | intracellular | 2.7.2.11 | Cyan7425_1670 or MetaCyc_GJDE_1489_MONOMER | -
L-glutamate-5-semialdehyde:NADP+ 5-oxidoreductase (phosphorylating) | H(+) + L-gamma-glutamyl phosphate(2-) + NADPH ⇌ L-glutamic 5-semialdehyde zwitterion + NADP(+) + phosphate | intracellular | 1.2.1.41 | Cyan7425_4304 or Cyan7425_4717 or MetaCyc_GJDE_4149_MONOMER or MetaCyc_GJDE_4563_MONOMER | -
R03314 | H(+) + H2O + (S)-1-pyrroline-5-carboxylate ⇌ L-glutamic 5-semialdehyde zwitterion | intracellular | - | - | -
ATP:N-acetyl-L-glutamate 5-phosphotransferase | ATP + N-acetyl-L-glutamate(2-) ⇌ N-acetyl-L-gamma-glutamyl phosphate(3-) + ADP | intracellular | 2.7.2.8 | Cyan7425_1152 or MetaCyc_GJDE_968_MONOMER | -
Urea:carbon-dioxide ligase (ADP-forming) | H(+) + urea-1-carboxylate + ADP + phosphate ⇌ urea + ATP + bicarbonate | intracellular | 6.3.4.6 | Cyan7425_2304 | -
Creatine amidinohydrolase | H2O + creatine zwitterion ⇌ urea + sarcosine | intracellular | 3.5.3.3 | - | -
Creatinine amidohydrolase | creatinine + H2O ⇌ creatine zwitterion | intracellular | 3.5.2.10 | Cyan7425_0957 or MetaCyc_GJDE_772_MONOMER | -

Genes: Cyan7425_2269, Cyan7425_2270, Cyan7425_2271, MetaCyc_GJDE_2092_MONOMER, MetaCyc_GJDE_2093_MONOMER, MetaCyc_GJDE_2094_MONOMER, Cyan7425_1848, MetaCyc_GJDE_1667_MONOMER, Cyan7425_2754, MetaCyc_GJDE_2583_MONOMER, Cyan7425_4908, Cyan7425_4061, MetaCyc_GJDE_4754_MONOMER, Cyan7425_0201, Cyan7425_0282, Cyan7425_1839, Cyan7425_1965, Cyan7425_4041, Cyan7425_0660, Cyan7425_1969, Cyan7425_2799, MetaCyc_GJDE_4_MONOMER, MetaCyc_GJDE_86_MONOMER, MetaCyc_GJDE_1658_MONOMER, MetaCyc_GJDE_1785_MONOMER, MetaCyc_GJDE_3883_MONOMER, MetaCyc_GJDE_841_MONOMER, MetaCyc_GJDE_1491_MONOMER, MetaCyc_GJDE_1762_MONOMER, MetaCyc_GJDE_4805_MONOMER, MetaCyc_GJDE_333_MONOMER, MetaCyc_GJDE_466_MONOMER, MetaCyc_GJDE_1789_MONOMER, MetaCyc_GJDE_2628_MONOMER, MetaCyc_GJDE_2779_MONOMER, MetaCyc_GJDE_3713_MONOMER, Cyan7425_3009, Cyan7425_1234, MetaCyc_GJDE_1051_MONOMER, Cyan7425_5253, MetaCyc_GJDE_5100_MONOMER, Cyan7425_1152, MetaCyc_GJDE_968_MONOMER, Cyan7425_2538, MetaCyc_GJDE_2364_MONOMER, Cyan7425_0637, MetaCyc_GJDE_443_MONOMER, Cyan7425_1472, MetaCyc_GJDE_1291_MONOMER, Cyan7425_1122, Cyan7425_4484, Cyan7425_4279, Cyan7425_3934, MetaCyc_GJDE_3774_MONOMER, Cyan7425_2586, MetaCyc_GJDE_2414_MONOMER, Cyan7425_4379, MetaCyc_GJDE_4224_MONOMER, Cyan7425_1670, MetaCyc_GJDE_1489_MONOMER, Cyan7425_4304, Cyan7425_4717, MetaCyc_GJDE_4149_MONOMER, MetaCyc_GJDE_4563_MONOMER, Cyan7425_3896, MetaCyc_GJDE_1690_MONOMER, Cyan7425_2304, Cyan7425_3252, MetaCyc_GJDE_3082_MONOMER, Cyan7425_0957, MetaCyc_GJDE_772_MONOMER, Cyan7425_1816, MetaCyc_GJDE_293_MONOMER, MetaCyc_GJDE_2361_MONOMER, MetaCyc_GJDE_1786_MONOMER, MetaCyc_GJDE_2540_MONOMER, MetaCyc_GJDE_2570_MONOMER, MetaCyc_GJDE_2228_MONOMER, MetaCyc_GJDE_5003_MONOMER

Subsystem: Arginine and proline metabolism